Glutathione metabolism in Bacillus cereus (strain ATCC 14579 / DSM 31)
Subsystem of Path2Models BMID000000140291, a genome-scale metabolic model of Bacillus cereus (strain ATCC 14579 / DSM 31). It holds 13 reactions and 15 genes.
The model assigns no subsystems; reactions are grouped by the KEGG pathway of their KEGG reaction, so a group may be only a fragment of its pathway. Arrows are two-way because the pipeline did not curate directions.

1. 6-phospho-D-gluconate:NADP+ 2-oxidoreductase (decarboxylating), EC 1.1.1.-, 1.1.1.44
   CO(2) + D-ribulose 5-phosphate(2-) + NADPH <-> 6-phosphonatooxy-D-gluconate + NADP(+)  (intracellular)
   Genes: BC2225 or BC3372 or MetaCyc_GJEU_2225_MONOMER or MetaCyc_GJEU_3370_MONOMER

2. Isocitrate:NADP+ oxidoreductase (decarboxylating), EC 1.1.1.42
   CO(2) + 2-oxoglutarate + NADPH <-> NADP(+) + isocitrate(3-)  (intracellular)
   Genes: BC4593

3. D-glucose-6-phosphate:NADP+ 1-oxidoreductase, EC 1.1.1.49
   H(+) + 6-O-phosphono-D-glucono-1,5-lactone + NADPH <-> NADP(+) + beta-D-glucose 6-phosphate(2-)  (intracellular)

4. glutathione:NADP+ oxidoreductase, EC 1.6.4.2, 1.8.1.7
   H(+) + glutathione disulfide(2-) + NADPH <-> NADP(+) + 2 glutathione  (intracellular)
   Genes: MetaCyc_GJEU_3966_MONOMER

5. glutathione:hydrogen-peroxide oxidoreductase, EC 1.11.1.9
   hydrogen peroxide + 2 glutathione <-> glutathione disulfide(2-) + 2 H2O  (intracellular)
   Genes: BC2114 or MetaCyc_GJEU_2114_MONOMER

6. glutathione:lipid-hydroperoxide oxidoreductase, EC 1.11.1.12
   lipid + glutathione disulfide(2-) + 2 H2O <-> alkyl hydroperoxide + 2 glutathione  (intracellular)
   Genes: MetaCyc_GJEU_2114_MONOMER

7. gamma-L-glutamyl-L-cysteinyl-glycine:spermidine ligase (ADP-forming), EC 6.3.1.8, 6.3.1.9
   H(+) + glutathionylspermidinium(2+) + ADP + phosphate <-> spermidine(3+) + ATP + glutathione  (intracellular)
   Genes: BC1579

8. gamma-L-glutamyl-L-cysteinyl-glycine:spermidine amidase, EC 3.5.1.-, 3.5.1.78
   spermidine(3+) + glutathione <-> glutathionylspermidinium(2+) + H2O  (intracellular)
   Genes: BC1579

9. S-adenosylmethioninamine:putrescine 3-aminopropyltransferase, EC 2.5.1.16
   H(+) + spermidine(3+) + 5'-S-methyl-5'-thioadenosine <-> putrescine + S-adenosylmethioninaminium  (intracellular)
   Genes: BC5213 or BC5371 or MetaCyc_GJEU_5205_MONOMER or MetaCyc_GJEU_5363_MONOMER

10. S-adenosylmethioninamine:spermidine 3-aminopropyltransferase, EC 2.5.1.16, 2.5.1.22
   H(+) + 5'-S-methyl-5'-thioadenosine + spermine(4+) <-> spermidine(3+) + S-adenosylmethioninaminium  (intracellular)
   Genes: BC5213 or BC5371 or MetaCyc_GJEU_5363_MONOMER

11. S-adenosylmethioninamine:cadaverine 3-aminopropyltransferase, EC 2.5.1.16
   H(+) + 5'-S-methyl-5'-thioadenosine + aminopropylcadaverine <-> S-adenosylmethioninaminium + cadaverine  (intracellular)
   Genes: BC5213 or BC5371

12. L-cysteinylglycine dipeptidase, EC 3.4.11.1, 3.4.11.2, 3.4.11.23, 3.4.13.-, 3.4.13.18, 3.4.13.3
   H2O + L-cysteinylglycine <-> glycine + L-cysteine zwitterion  (intracellular)
   Genes: BC4921 or BC2439

13. R04951, EC 3.4.11.1, 3.4.11.2, 3.4.11.23, 3.4.13.-
   H2O + R-S-Cysteinylglycine <-> S-alkyl-L-cysteine + glycine  (intracellular)
   Genes: BC4921 or BC2439